SRR9206155.asm1 (Gibbons-Lab/2021_microbiome_course_data): Amino Acid Metabolism
Organism: an organism or community that the file does not name
31 reactions and 21 genes.
The model file names no subsystems; reactions are grouped by the subsystem or pathway that their identifiers have in BiGG, VMH, KEGG or MetaCyc, so a group may be only a fragment of its pathway.

1. 2-Acetolactate methylmutase (2ACLMM)
   (S)-2-Acetolactate → 2-Oxo-3-hydroxyisovalerate  (cytosol)
   Genes: k141_126_240

2. (R)-2,3-Dihydroxy-3-methylbutanoate:NADP+ oxidoreductase (KARA4)
   (R)-2,3-Dihydroxy-3-methylbutanoate + Nicotinamide adenine dinucleotide phosphate ⇌ 2-Oxo-3-hydroxyisovalerate + H+ + Nicotinamide adenine dinucleotide phosphate - reduced  (cytosol)
   Genes: k141_126_240

3. 2 methylbutanal dehydrogenase acid forming (2MBALDH)
   2 methylbutyraldehyde + H2O + Nicotinamide adenine dinucleotide ⇌ 2 methyl butanoic acid + 2 H+ + Nicotinamide adenine dinucleotide - reduced  (cytosol)

4. Acetolactate synthase (ACLS_b), EC 2.2.1.6
   (S)-2-Acetolactate + Thiamine diphosphate ⇌ Hydroxy ethyl Thiamin diphosphate + Pyruvate  (cytosol)
   Genes: k141_126_243

5. O3-Acetyl-L-serine acetate-lyase (adding hydrogen sulfide) (ACSERHS)
   O-Acetyl-L-serine + Reduced thioredoxin + Thiosulfate → Acetate + L-Cysteine + Sulfite + Oxidized thioredoxin + H+  (cytosol)
   Genes: k141_13_7

6. Aspartate transaminase (ASPTA4)
   2-Oxoglutarate + L-Cysteine → L-Glutamate + Mercaptopyruvate  (cytosol)
   Genes: k141_51_11

7. L-alanine dehydrogenase (ALAD_L), EC 1.4.1.1
   L-Alanine + H2O + Nicotinamide adenine dinucleotide → H+ + Nicotinamide adenine dinucleotide - reduced + Ammonium + Pyruvate  (cytosol)
   Genes: k141_101_43

8. Aspartate-semialdehyde dehydrogenase (ASAD_1)
   4-Phospho-L-aspartate + Nicotinamide adenine dinucleotide phosphate - reduced + H+ ⇌ L-Aspartate 4-semialdehyde + Nicotinamide adenine dinucleotide phosphate + Phosphate  (cytosol)
   Genes: k141_68_133

9. Carboxyspermidine dehydrogenase (CSPMDDH), EC 1.5.1.43
   L-Aspartate 4-semialdehyde + H+ + Nicotinamide adenine dinucleotide phosphate - reduced + Putrescine → Carboxyspermidine + H2O + Nicotinamide adenine dinucleotide phosphate  (cytosol)
   Genes: k141_112_59

10. Carboxynorspermidine decarboxylase (CSPMDDC), EC 4.1.1.96
   Carboxyspermidine + H+ → CO2 + Spermidine  (cytosol)
   Genes: k141_111_133

11. Carbamoyl-phosphate synthase (glutamine-hydrolysing) (CBPS_1)
   2 ATP + L-Glutamine + H2O + Bicarbonate → 2 ADP + Carbamoyl phosphate + L-Glutamate + 2 H+ + Phosphate  (cytosol)
   Genes: k141_74_21 and k141_74_22

12. 3-deoxy-D-arabino-heptulosonate 7-phosphate synthetase (DDPA_1)
   D-Erythrose 4-phosphate + H2O + Phosphoenolpyruvate → 2-Dehydro-3-deoxy-D-arabino-heptonate 7-phosphate + Phosphate  (cytosol)
   Genes: k141_57_22

13. Homocitrate synthase (HCITS)
   Acetyl-CoA + 2-Oxoglutarate + H2O + 2 H+ → Coenzyme A + 2 Hydroxybutane 1 2 4 tricarboxylate C7H7O7  (cytosol)
   Genes: k141_73_55 or k141_73_58

14. 3-isopropylmalate dehydrogenase (IPMD_1)
   3-Carboxy-2-hydroxy-4-methylpentanoate + Nicotinamide adenine dinucleotide → (2S)-2-isopropyl-3-oxosuccinate + H+ + Nicotinamide adenine dinucleotide - reduced  (cytosol)
   Genes: k141_73_54

15. (2S)-2-isopropyl-3-oxosuccinate decarboxylation (spontaneous) (IPMD2)
   (2S)-2-isopropyl-3-oxosuccinate + H+ → 4-Methyl-2-oxopentanoate + CO2  (cytosol)

16. L-Aspartate 2-oxoglutarate aminotransferase (LASP2OA)
   L-Arogenate + Oxaloacetate ⇌ L-Aspartate + Prephenate + H+  (cytosol)
   Genes: k141_74_11

17. Argininosuccinate synthase, reversible (ARGSS2)
   L-Aspartate + ATP + L-Citrulline → AMP + N(omega)-(L-Arginino)succinate + Diphosphate + H+  (cytosol)
   Genes: k141_27_89

18. LL-diaminopimelate aminotransferase (LDAPAT), EC 2.6.1.83
   LL-2,6-Diaminoheptanedioate + 2-Oxoglutarate → L-Glutamate + H2O + H+ + 2,3,4,5-Tetrahydrodipicolinate  (cytosol)
   Genes: k141_74_11

19. L-Histidinol NAD oxidoreductase (LHISO)
   L-Histidinol + Nicotinamide adenine dinucleotide → H+ + L-Histidinal + Nicotinamide adenine dinucleotide - reduced  (cytosol)
   Genes: k141_108_63

20. L-Histidinal NAD oxidoreductase (LHIST)
   H2O + L-Histidinal + Nicotinamide adenine dinucleotide → 2 H+ + L-Histidine + Nicotinamide adenine dinucleotide - reduced  (cytosol)
   Genes: k141_108_63

21. Phosphoribosyl-ATP pyrophosphatase (PRATPP_1)
   H2O + 1-(5-Phosphoribosyl)-ATP → Diphosphate + 1-(5-Phosphoribosyl)-AMP + H+  (cytosol)
   Genes: k141_46_134

22. 2 oxobutanoyl coa phosphotransacetylation (PTAILE)
   2-Methylbutanoyl-CoA + Phosphate → 2 methylbutanoyl p + Coenzyme A  (cytosol)
   Genes: k141_68_187

23. 2 methylbutanoyl p acyl kinase (ACKILE)
   2 methylbutanoyl p + ADP → 2 methyl butanoic acid + ATP  (cytosol)
   Genes: k141_68_188

24. Isovaleryl coa phosphotransacetylation (PTALEU)
   Isovaleryl-CoA + Phosphate → Coenzyme A + Isovaleryl phosphate  (cytosol)
   Genes: k141_68_187

25. Isovaleryl p acyl kinase (ACKLEU)
   ADP + Isovaleryl phosphate → 3 methylbutanoic acid + ATP  (cytosol)
   Genes: k141_68_188

26. Isobutyryl phosphotransacetylase (PTAVAL)
   Isobutyryl-CoA + Phosphate → Coenzyme A + Isobutyryl phosphate  (cytosol)
   Genes: k141_68_187

27. Isobutyryl p acyl kinase (ACKVAL)
   ADP + Isobutyryl phosphate → 2 methylpropanoic acid + ATP  (cytosol)
   Genes: k141_68_188

28. 2 methylpropanoic acid transport H symport (2MPAt6)
   2 methylpropanoic acid [cytosol] + H+ [cytosol] ⇌ 2 methylpropanoic acid [extracellular space] + H+ [extracellular space]

29. Phospho-threonine phosphatase (PTHRP)
   H2O + L-Threonine O-3-phosphate ⇌ Phosphate + L-Threonine  (cytosol)

30. Shikimate kinase (SHKK_1)
   ATP + Shikimate → ADP + Shikimate 5-phosphate + H+  (cytosol)
   Genes: k141_131_25

31. Phosphoserine:homoserine phosphotransferase (STPT1)
   L-Homoserine + O-Phospho-L-serine → O-Phospho-L-homoserine + L-Serine  (cytosol)